# Methane metabolism - Staphylococcus aureus subsp. aureus CN1 (CA-MRSA)
KEGG pathway saun00680
Organism: Staphylococcus aureus subsp. aureus CN1 (CA-MRSA) (Prokaryotes > Bacteria > Bacilli > Staphylococcus)
The steps and any description are KEGG's general ones. This genome's genes are matched to them by orthology.
Class: Metabolism > Energy metabolism

## Formaldehyde assimilation, ribulose monophosphate pathway (module M00345, complete in this genome)
1) D-Ribulose 5-phosphate + Formaldehyde <=> D-arabino-Hex-3-ulose 6-phosphate (R05338, EC 4.1.2.43). Catalysed by 3-hexulose-6-phosphate synthase: SAKOR_00559.
2) D-arabino-Hex-3-ulose 6-phosphate <=> D-Fructose 6-phosphate (R05339, EC 5.3.1.27). Catalysed by 6-phospho-3-hexuloisomerase: SAKOR_00560.
3) D-Fructose 6-phosphate => D-Fructose 1,6-bisphosphate. ATP + D-Fructose 6-phosphate <=> ADP + D-Fructose 1,6-bisphosphate (R00756, EC 2.7.1.11). Catalysed by 6-phosphofructokinase 1: SAKOR_01639.
4) D-Fructose 1,6-bisphosphate <=> D-Glyceraldehyde 3-phosphate. D-Fructose 1,6-bisphosphate <=> Glycerone phosphate + D-Glyceraldehyde 3-phosphate (R01068, EC 4.1.2.13). Catalysed by fructose-bisphosphate aldolase, class I: SAKOR_02599; fructose-bisphosphate aldolase, class II: SAKOR_02092.

## Further reactions
* Glycine => L-Serine. 5,10-Methylenetetrahydrofolate + Glycine + H2O <=> Tetrahydrofolate + L-Serine (R00945, EC 2.1.2.1). Catalysed by glycine hydroxymethyltransferase: SAKOR_02080.
* 2-Phospho-D-glycerate <=> Phosphoenolpyruvate. 2-Phospho-D-glycerate <=> Phosphoenolpyruvate + H2O (R00658, EC 4.2.1.11). Catalysed by enolase 1/2/3: SAKOR_00780.
* Acetate <=> Acetyl phosphate. ATP + Acetate <=> ADP + Acetyl phosphate (R00315, EC 2.7.2.1). Catalysed by acetate kinase: SAKOR_01652.
* Acetyl phosphate <=> Acetyl-CoA. Acetyl-CoA + Orthophosphate <=> CoA + Acetyl phosphate (R00230, EC 2.3.1.8). Catalysed by phosphate acetyltransferase: SAKOR_00578.
* Acetate <=> Acetyl-CoA. ATP + Acetate + CoA <=> AMP + Diphosphate + Acetyl-CoA (R00235, EC 6.2.1.1). Catalysed by acetyl-CoA synthetase: SAKOR_01674, SAKOR_02602.
* D-Fructose 1,6-bisphosphate => D-Fructose 6-phosphate. D-Fructose 1,6-bisphosphate + H2O <=> D-Fructose 6-phosphate + Orthophosphate (R00762, EC 3.1.3.11). Catalysed by fructose-1,6-bisphosphatase III: SAKOR_02504.
* 3-Phospho-D-glycerate => 3-Phosphonooxypyruvate. 3-Phospho-D-glycerate + NAD+ <=> 3-Phosphonooxypyruvate + NADH + H+ (R01513, EC 1.1.1.95). Catalysed by D-3-phosphoglycerate dehydrogenase / 2-oxoglutarate reductase: SAKOR_01665.
* L-Serine => 5,10-Methylenetetrahydromethanopterin. L-Serine + 5,6,7,8-Tetrahydromethanopterin <=> 5,10-Methylenetetrahydromethanopterin + Glycine + H2O (R09099, EC 2.1.2.1). Catalysed by glycine hydroxymethyltransferase: SAKOR_02080.
* 2-Phospho-D-glycerate <=> 3-Phospho-D-glycerate (R01518, EC 5.4.2.11, 5.4.2.12). Catalysed by 2,3-bisphosphoglycerate-dependent phosphoglycerate mutase: SAKOR_00374, SAKOR_02395; 2,3-bisphosphoglycerate-independent phosphoglycerate mutase: SAKOR_00779.
* Formate => CO2. Formate + NAD+ <=> H+ + CO2 + NADH (R00519, EC 1.17.1.9). Catalysed by formate dehydrogenase: SAKOR_00157; formate dehydrogenase major subunit: SAKOR_02276.

## Modules complete in this genome
* Formaldehyde assimilation, ribulose monophosphate pathway (M00345)
